Pyruvate metabolism in Pseudomonas putida KT2440
Subsystem of modelManoli (SBGlab/Plastic_degradation_FLYCOP_II), a genome-scale metabolic model of Pseudomonas putida KT2440. It holds 6 reactions and 8 genes.
The model file names no subsystems; reactions are grouped by the subsystem or pathway that their identifiers have in BiGG, VMH, KEGG or MetaCyc, so a group may be only a fragment of its pathway.

- Nicotinamide adenine dinucleotide + Ethanol <=> H + Nicotinamide adenine dinucleotide reduced + Acetaldehyde in the cytosol. alcohol dehydrogenase ethanol (EC 1.1.1.1, 1.1.1.71), encoded by PP_3839 or PP_1616.
- Coenzyme_A + Nicotinamide adenine dinucleotide + Acetaldehyde => H + Nicotinamide adenine dinucleotide reduced + Acetyl_CoA in the cytosol. acetaldehyde dehydrogenase acetylating (EC 1.2.1.10), encoded by pWW0_093. Closed in the default model.
- Phosphate + Acetyl_CoA <=> Coenzyme_A + Acetyl_phosphate in the cytosol. phosphotransacetylase (EC 2.3.1.8), encoded by PP_0774.
- ATP + Coenzyme_A + Acetate => Acetyl_CoA + AMP + Diphosphate in the cytosol. acetyl CoA synthetase (EC 6.2.1.1), encoded by PP_4487 or PP_4702.
- Nicotinamide adenine dinucleotide + D_Lactate <=> H + Pyruvate + Nicotinamide adenine dinucleotide reduced in the cytosol. D lactate dehydrogenase (EC 1.1.1.28), encoded by PP_1649.
- H + Oxaloacetate => CO2 + Pyruvate in the cytosol. oxaloacetate decarboxylase (EC 1.1.1.38, 1.1.1.40, 4.1.1.3), encoded by PP_1024.